A KEGG organism pathway
Organism: Burkholderia humptydooensis MSMB43 (Prokaryotes > Bacteria > Betaproteobacteria > Burkholderia)
Derived from the reference map by orthology, which does not show that the pathway is active here.

Reactions
- Benzaldehyde => Benzoate. Benzaldehyde + NAD+ + H2O <=> Benzoate + NADH + H+ (R01419, EC 1.2.1.28). Catalysed by benzaldehyde dehydrogenase (NAD): AQ610_14900.
- 3-Hydroxybenzaldehyde => 3-Hydroxybenzoate. 3-Hydroxybenzaldehyde + NAD+ + H2O <=> 3-Hydroxybenzoate + NADH + H+ (R07667, EC 1.2.1.28). Catalysed by benzaldehyde dehydrogenase (NAD): AQ610_14900.
- 4-Hydroxybenzaldehyde => 4-Hydroxybenzoate. 4-Hydroxybenzaldehyde + NAD+ + H2O <=> 4-Hydroxybenzoate + NADH + H+ (R01293, EC 1.2.1.28). Catalysed by benzaldehyde dehydrogenase (NAD): AQ610_14900.
- 4-Methylcatechol => 3-Methyl-cis,cis-hexadienedioate. 4-Methylcatechol + Oxygen <=> 3-Methyl-cis,cis-hexadienedioate (R05299, EC 1.13.11.1). Catalysed by catechol 1,2-dioxygenase: AQ610_29920.
- 3-Methyl-cis,cis-hexadienedioate => 4-Methylmuconolactone. 4-Methylmuconolactone <=> 3-Methyl-cis,cis-hexadienedioate (R05300, EC 5.5.1.1). Catalysed by muconate cycloisomerase: AQ610_29915.
- 3-Methyl-cis,cis-hexadienedioate <=> 3-Methylmuconolactone (R09229, EC 5.5.1.1). Catalysed by muconate cycloisomerase: AQ610_29915.
- 3-Chloro-2-methyldienelactone => 3-Chloro-2-methylmaleylacetate. 3-Chloro-2-methyldienelactone + H2O <=> 3-Chloro-2-methylmaleylacetate (R09220, EC 3.1.1.45). Catalysed by carboxymethylenebutenolidase: AQ610_01165, AQ610_28930.
- 2-Chloro-5-methyl-cis-dienelactone => 2-Chloro-5-methylmaleylacetate. 2-Chloro-5-methyl-cis-dienelactone + H2O <=> 2-Chloro-5-methylmaleylacetate (R09222, EC 3.1.1.45). Catalysed by carboxymethylenebutenolidase: AQ610_01165, AQ610_28930.

This pathway is Toluene degradation - Burkholderia humptydooensis MSMB43.
KEGG pathway bud00623
Class: Metabolism > Xenobiotics biodegradation and metabolism
